43771.9 (emmamglass/Bacterial_Pathogens_GENRE_Database): Chloroalkane and chloroalkene degradation
Organism: Corynebacterium urealyticum
3 reactions and 5 genes.
The model file names no subsystems; reactions are grouped by the subsystem or pathway that their identifiers have in BiGG, VMH, KEGG or MetaCyc, so a group may be only a fragment of its pathway.
The model names genes by KEGG entries, such as malk:MalAC0309_0109. These are probably homologs, not this organism's own genes.

reaction | equation | compartment | EC | gene rule | PMID
rxn33272_c: Formaldehyde dehydrogenase | Formaldehyde + H2O + NAD <-> Formate + NADH + 2 H+ | cytosol | 1.2.1.46 | malk:MalAC0309_0109 | -
rxn06926_c: Reduced Ferredoxin:Acetylene Oxidoreductase (Atp-Hydrolysing) | Ethyne + H2O + ATP + H+ + Reducedferredoxin <-> Ethylene + ADP + Phosphate + Oxidizedferredoxin | cytosol | 1.18.6.1 | mana:MAMMFC1_00269 or dku:Desku_2205 | -
rxn14089_c: cis-3-Chloro-2-propene-1-ol:NAD+ oxidoreductase | cis-3-Chloro-2-propene-1-ol + NAD <-> cis-3-Chloroallyl aldehyde + NADH + H+ | cytosol | 1.1.1.1 | cur:cu1829 or mes:Meso_1317 | -

Genes: malk:MalAC0309_0109, mana:MAMMFC1_00269, dku:Desku_2205, cur:cu1829, mes:Meso_1317